GCA_900475675.1 (dienerlab/2026_strain_course): (S)-lactate fermentation to propanoate, acetate and hydrogen
Organism: an organism or community that the file does not name
8 reactions and 6 genes.

1. ATP:acetate phosphotransferase (rxn00225_c0), EC 2.7.2.1
   ATP + Acetate ⇌ ADP + Acetylphosphate  (cytosol)
   Genes: LS483403_1_93

2. acetyl-CoA:phosphate acetyltransferase (rxn00173_c0), EC 2.3.1.8
   Phosphate + Acetyl-CoA ⇌ CoA + Acetylphosphate  (cytosol)
   Genes: LS483403_1_729

3. (S)-Lactate:NAD+ oxidoreductase (rxn00499_c0), EC 1.1.1.27
   NAD + L-Lactate ⇌ H+ + Pyruvate + NADH  (cytosol)
   Genes: LS483403_1_1570 or LS483403_1_841

4. Acetyl-CoA:formate C-acetyltransferase (rxn00157_c0), EC 2.3.1.54
   Pyruvate + CoA → Acetyl-CoA + Formate  (cytosol)
   Genes: LS483403_1_1508

5. ATP:propanoate phosphotransferase (rxn00985_c0), EC 2.7.2.15, 2.7.2.1
   ATP + Propionate ⇌ ADP + Propionyl phosphate  (cytosol)
   Genes: LS483403_1_93

6. 3-Mercaptolactate:NAD+ oxidoreductase (rxn02228_c0), EC 1.1.1.27
   NAD + 3-Mercaptolactate ⇌ H+ + NADH + Mercaptopyruvate  (cytosol)
   Genes: LS483403_1_1570 or LS483403_1_841

7. propanoyl-CoA:formate C-propanoyltransferase (rxn04794_c0), EC 2.3.1.54
   CoA + 2-Oxobutyrate → Formate + Propionyl-CoA  (cytosol)
   Genes: LS483403_1_1508

8. methylmalonyl-CoA carboxy-lyase (rxn15539_c0), EC 4.1.1.9
   H+ + L-methylmalonyl-CoA → CO2 + Propionyl-CoA  (cytosol)
   Genes: LS483403_1_287

Genes: LS483403_1_1508, LS483403_1_729, LS483403_1_93, LS483403_1_1570, LS483403_1_841, LS483403_1_287